AGORA2 Salmonella enterica subsp enterica serovar Agona str 60 O 08: Purine catabolism
Organism: Salmonella enterica subsp enterica serovar Agona str 60 O 08
17 reactions and 23 genes.

1. 5aizc decarboxylase, EC 4.1.1.21
   5-amino-1-(5-phospho-D-ribosyl)imidazole-4-carboxylate + H+ → 5-amino-1-(5-phospho-D-ribosyl)imidazole + CO2  (cytosol)
   Genes: (SA60_RS19130 and SA60_RS19125) or SA60_RS19130 or SA60_RS19125

2. 5-Hydroxyisourate amidohydrolase
   5-Hydroxyisourate + H2O ⇌ 5-Hydroxy-2-oxo-4-ureido-2,5-dihydro-1H-imidazole-5-carboxylate + H+  (cytosol)
   Genes: SA60_RS08745 or WP_000126601.1 or WP_000459942.1

3. Adenosine Deaminase, EC 3.5.4.4
   Adenosine + H2O + H+ → Inosine + Ammonium  (cytosol)
   Genes: WP_000565565.1 or SA60_RS23560

4. Purine-Nucleoside Phosphorylase (Inosine), EC 2.4.2.1, 2.4.2.15
   Inosine + phosphate ⇌ Hypoxanthine + alpha-D-Ribose 1-phosphate  (cytosol)
   Genes: SA60_RS24025 or SA60_RS26130 or (WP_000224864.1 or WP_001119748.1)

5. Purine-Nucleoside Phosphorylase (Deoxyinosine), EC 2.4.2.1, 2.4.2.4
   Deoxyinosine + phosphate ⇌ 2-Deoxy-D-ribose 1-phosphate + Hypoxanthine  (cytosol)
   Genes: SA60_RS24025 or SA60_RS26130 or (WP_000224864.1 or WP_001119748.1)

6. Purine-Nucleoside Phosphorylase (Deoxyadenosine), EC 2.4.2.1
   2-deoxyadenosine + phosphate ⇌ 2-Deoxy-D-ribose 1-phosphate + Adenine  (cytosol)
   Genes: SA60_RS24025 or SA60_RS26130 or (WP_000224864.1 or WP_001119748.1)

7. Purine-Nucleoside Phosphorylase (Deoxyguanosine), EC 2.4.2.1, 2.4.2.4
   Deoxyguanosine + phosphate ⇌ 2-Deoxy-D-ribose 1-phosphate + Guanine  (cytosol)
   Genes: SA60_RS24025 or SA60_RS26130 or (WP_001119748.1 or WP_000224864.1)

8. Guanine Deaminase, EC 3.5.4.3
   Guanine + H2O + H+ → Ammonium + Xanthine  (cytosol)
   Genes: SA60_RS23560 or WP_000565565.1

9. Xanthine phosphoribosyltransferase, reversible, EC 2.4.2.22, 2.4.2.8
   Diphosphate + Xanthosine 5-phosphate ⇌ 5-Phospho-alpha-D-ribose 1-diphosphate + Xanthine  (cytosol)
   Genes: SA60_RS25555 or SA60_RS08570 or WP_001292018.1

10. Purine-Nucleoside Phosphorylase (Guanosine), EC 2.4.2.1, 2.4.2.15
   Guanosine + phosphate ⇌ Guanine + alpha-D-Ribose 1-phosphate  (cytosol)
   Genes: SA60_RS24025 or SA60_RS26130 or (WP_001119748.1 or WP_000224864.1)

11. Purine nucleoside:orthophosphate ribosyltransferase
   Nebularine + phosphate ⇌ Purine + alpha-D-Ribose 1-phosphate  (cytosol)
   Genes: WP_001119748.1 or WP_000224864.1

12. adenosine hydrolase, EC 3.2.2.8
   Adenosine + H2O → Adenine + D-ribose  (cytosol)
   Genes: SA60_RS23635

13. allantoinase, EC 3.5.2.5
   Allantoin + H2O → allantoate + H+  (cytosol)
   Genes: SA60_RS19180

14. Allantoate amidinohydrolase, EC 3.5.3.4
   allantoate + H2O ⇌ (-)-Ureidoglycolate + Urea  (cytosol)
   Genes: WP_000195681.1

15. ureidoglycolate dehydrogenase, EC 1.1.1.154
   NAD+ + (-)-Ureidoglycolate → H+ + NADH + Oxalureate  (cytosol)
   Genes: (WP_000703929.1 or SA60_RS19155 or WP_000104231.1) or (WP_000104231.1 or SA60_RS19155 or WP_000703929.1)

16. (S)-urdglyc[c]:nad[c]P+ oxidoreductase, EC 1.1.1.154
   NADP+ + (-)-Ureidoglycolate ⇌ H+ + NADPH + Oxalureate  (cytosol)
   Genes: (SA60_RS19155 or WP_000104231.1 or WP_000703929.1) or (WP_000703929.1 or WP_000104231.1 or SA60_RS19155)

17. 5-Nucleotidase (IMP), EC 3.1.3.5, 3.1.3.99
   H2O + IMP → Inosine + phosphate  (cytosol)
   Genes: SA60_RS22740 or SA60_RS19320 or SA60_RS23720

Genes: SA60_RS19130, SA60_RS19125, SA60_RS08745, WP_000126601.1, WP_000459942.1, WP_000565565.1, SA60_RS23560, SA60_RS23635, WP_000195681.1, SA60_RS19180, SA60_RS22740, SA60_RS19320, SA60_RS23720, WP_001119748.1, WP_000224864.1, SA60_RS24025, SA60_RS26130, WP_000703929.1, SA60_RS19155, WP_000104231.1, SA60_RS25555, SA60_RS08570, WP_001292018.1